One subsystem of AGORA2 Streptococcus pneumoniae 2061617, a genome-scale metabolic model of Streptococcus pneumoniae 2061617, version 2.01: 15 reactions and 18 genes.

- Acetaldehyde + CoA + NAD+ <-> Acetyl-CoA + H+ + NADH in the cytosol. acetaldehyde dehydrogenase (acetylating) (EC 1.2.1.10), encoded by AMCSP02_RS03550.
- Acetyl-CoA + Carboxybiotin-carboxyl-carrier protein -> Holocarboxylase (biotin covalent bound to Lys residue of apoC) + Malonyl-CoA in the cytosol. Acetyl-CoA:carbon-dioxide ligase (ADP-forming) (EC 6.4.1.2), encoded by AMCSP02_RS05505 and AMCSP02_RS05510.
- Acetyl-CoA + phosphate <-> Acetyl phosphate + CoA in the cytosol. phosphotransacetylase (EC 2.3.1.8), encoded by AMCSP02_RS08545.
- Acetate + ATP <-> Acetyl phosphate + ADP in the cytosol. acetate kinase (EC 2.7.2.1), encoded by AMCSP02_RS03465.
- D-Glyceraldehyde + H+ + NADH <-> Glycerol + NAD+ in the cytosol. alcohol dehydrogenase (glycerol) (EC 1.1.1.1), encoded by AMCSP02_RS11685 or AMCSP02_RS03550 or AMCSP02_RS04900.
- H2O + (S)-lactaldehyde + NAD+ -> 2 H+ + L-lactate + NADH in the cytosol. Lactaldehyde Dehydrogenase (EC 1.2.1.22), encoded by AMCSP02_RS13000.
- 2 Ferricytochrome c + L-lactate -> 2 Ferrocytochrome C + 2 H+ + Pyruvate in the cytosol. L-Lactate dehydrogenase, irreversible, encoded by AMCSP02_RS08975.
- CoA + Pyruvate -> Acetyl-CoA + Formate in the cytosol. pyruvate formate lyase (EC 2.3.1.54), encoded by (AMCSP02_RS05640 or AMCSP02_RS04740) or (AMCSP02_RS04710 or AMCSP02_RS12375).
- H+ + O2 + phosphate + Pyruvate -> Acetyl phosphate + CO2 + Hydrogen peroxide in the cytosol. pyruvate oxidase (EC 1.2.3.3), encoded by AMCSP02_RS06730.
- L-lactate + Ubiquinone-8 -> Pyruvate + Ubiquinol-8 in the cytosol. L-Lactate dehydrogenase (ubiquinone) (EC 1.1.2.3), encoded by AMCSP02_RS08975.
- L-lactate + Menaquinone 8 -> Menaquinol 8 + Pyruvate in the cytosol. L-Lactate dehydrogenase (menaquinone) (EC 1.1.2.3), encoded by AMCSP02_RS08975.
- H+ + Oxaloacetate + phosphate <-> CO2 + H2O + Phosphoenolpyruvate in the cytosol. phosphoenolpyruvate carboxylase, reversible (EC 4.1.1.31), encoded by AMCSP02_RS08390.
- glycerone + Phosphoenolpyruvate -> Dihydroxyacetone phosphate + Pyruvate in the cytosol. Dihydroxyacetone phosphotransferase (EC 2.7.1.121), encoded by AMCSP02_RS08785 or AMCSP02_RS08785.
- H2O + (R)-S-lactoylglutathionate(1-) -> Reduced glutathione + H+ + D-lactate in the cytosol. Hydroxyacylglutathione Hydrolase (EC 3.1.2.6), encoded by AMCSP02_RS10615.
- Reduced glutathione + methylglyoxal -> (R)-S-lactoylglutathionate(1-) in the cytosol. Lactoylglutathione Lyase (EC 4.4.1.5), encoded by AMCSP02_RS07805.

Genes: AMCSP02_RS03550, AMCSP02_RS05505, AMCSP02_RS05510, AMCSP02_RS03465, AMCSP02_RS11685, AMCSP02_RS04900, AMCSP02_RS08785, AMCSP02_RS10615, AMCSP02_RS13000, AMCSP02_RS07805, AMCSP02_RS08975, AMCSP02_RS05640, AMCSP02_RS04740, AMCSP02_RS04710, AMCSP02_RS12375, AMCSP02_RS08390, AMCSP02_RS08545, AMCSP02_RS06730

Subsystem: Pyruvate metabolism